De Novo Triacylglycerol Biosynthesis TG(21:0/12:0/18:0) (SMP0101086, PW102126)

Organism: Mus musculus
Category: Metabolic

Description:
A triglyceride (TG, triacylglycerol, TAG, or triacylglyceride) is an ester derived from glycerol and three fatty acids. Triglycerides are the main constituents of body fat in humans and other animals, as well as vegetable fat. They are also present in the blood to enable the bidirectional transference of adipose fat and blood glucose from the liver, and are a major component of human skin oils (Wikipedia). De novo biosynthesis of triglycerides is also known as the phosphatidic acid pathway, and it is mainly associated with the liver and adipose tissue. All membrane-localized enzymes are coloured dark green in the image. First, dihydroxyacetone phosphate (or glycerone phosphate) from glycolysis is used by the cytosolic enzyme glycerol-3-phosphate dehydrogenase [NAD(+)] to synthesize sn-glycerol 3-phosphate. Second, the mitochondrial outer membrane enzyme glycerol-3-phosphate acyltransferase esterifies an acyl-group to the sn-1 position of sn-glycerol 3-phosphate to form 1-acyl-sn-glycerol 3-phosphate (lysophosphatidic acid or LPA). The next three steps are localized to the endoplasmic reticulum membrane. The enzyme 1-acyl-sn-glycerol-3-phosphate acyltransferase converts LPA into phosphatidic acid (1,2-diacyl-sn-glycerol 3-phosphate) by esterifying an acyl-group to the sn-2 position of the glycerol backbone. Next, magnesium-dependent phosphatidate phosphatase catalyzes the conversion of phosphatidic acid into diacylglycerol. Last, the enzyme diacylglycerol O-acyltransferase synthesizes triacylglycerol from diacylglycerol and a fatty acyl-CoA.

Reactions:
1. NADH + Dihydroxyacetone phosphate + Hydrogen Ion => NAD + Glycerol 3-phosphate; enzyme: Glycerol-3-phosphate dehydrogenase [NAD(+)], cytoplasmic (Gpd1)
2. Heneicosanoyl-CoA + Glycerol 3-phosphate => Coenzyme A + LPA(21:0/0:0); enzyme: Glycerol-3-phosphate acyltransferase 1, mitochondrial (Gpam)
3. Transport: LPA(21:0/0:0) [Mitochondrial Outer Membrane] => LPA(21:0/0:0) [Endoplasmic Reticulum Membrane]
4. LPA(21:0/0:0) + Lauroyl-CoA => Coenzyme A + PA(21:0/12:0); enzyme: 1-acyl-sn-glycerol-3-phosphate acyltransferase beta (Agpat2)
5. Water + PA(21:0/12:0) => DG(21:0/12:0/0:0) + Phosphate; enzyme: Phosphatidate phosphatase LPIN1 (Lpin1)
6. DG(21:0/12:0/0:0) + Stearoyl-CoA => Coenzyme A + TG(21:0/12:0/18:0); enzyme: Diacylglycerol O-acyltransferase 1 (Dgat1)

Linked pathways:
Glycolysis via Dihydroxyacetone phosphate

Proteins:
Diacylglycerol O-acyltransferase 1 (Dgat1, Q9Z2A7); Glycerol-3-phosphate acyltransferase 1, mitochondrial (Gpam, Q61586); Phosphatidate phosphatase LPIN1 (Lpin1, Q91ZP3); 1-acyl-sn-glycerol-3-phosphate acyltransferase beta (Agpat2, Q8K3K7); Glycerol-3-phosphate dehydrogenase [NAD(+)], cytoplasmic (Gpd1, P13707)

Metabolites:
Coenzyme A; DG(21:0/12:0/0:0); Dihydroxyacetone phosphate; Glycerol 3-phosphate; Heneicosanoyl-CoA; Hydrogen Ion; LPA(21:0/0:0); Lauroyl-CoA; NAD; NADH; PA(21:0/12:0); Phosphate; Stearoyl-CoA; TG(21:0/12:0/18:0); Water